2702.506 (emmamglass/bacterialvaginosis_interactions): D-Glutamine and D-glutamate metabolism
Organism: Gardnerella vaginalis
3 reactions and 4 genes.
The model file names no subsystems; reactions are grouped by the subsystem or pathway that their identifiers have in BiGG, VMH, KEGG or MetaCyc, so a group may be only a fragment of its pathway.
The model names genes by KEGG entries, such as gvg:HMPREF0421_20490. These are probably homologs, not this organism's own genes.

reaction | equation | compartment | EC | gene rule | PMID
rxn00193_c: Glutamate Racemase | L-Glutamate <=> D-Glutamate | cytosol | 5.1.1.3 | gvg:HMPREF0421_20490 | -
rxn02008_c: UDP-N-acetylmuramoyl-L-alanine:D-glutamate ligase(ADP-forming) | UDP-N-acetylmuramoyl-L-alanine + ATP + D-Glutamate => UDP-N-acetylmuramoyl-L-alanyl-D-glutamate + ADP + Phosphate + H+ | cytosol | 6.3.2.9 | gvg:HMPREF0421_20472 or teh:GKE56_06805 | -
rxn02286_c: UDP-N-acetylmuramate:L-alanine ligase (ADP-forming) | UDP-MurNAc + ATP + L-Alanine => ADP + Phosphate + H+ + UDP-N-acetylmuramoyl-L-alanine | cytosol | 6.3.2.8 | gvg:HMPREF0421_20475 | -

Genes: gvg:HMPREF0421_20490, gvg:HMPREF0421_20472, teh:GKE56_06805, gvg:HMPREF0421_20475